One subsystem of AGORA2 Streptococcus agalactiae LMG 15084, a genome-scale metabolic model of Streptococcus agalactiae LMG 15084, version 2.01: 463 reactions and 128 genes (part 2 of 3).

- cerivastatin-M1-glucuronide [extracellular space] + H+ [extracellular space] -> cerivastatin-M1-glucuronide [cytosol] + H+ [cytosol]. Glucuronate transport in via proton symport cerivastatin-M1-glucuronide, no gene assigned.
- cerivastatin-M23-glucuronide [extracellular space] + H+ [extracellular space] -> cerivastatin-M23-glucuronide [cytosol] + H+ [cytosol]. Glucuronate transport in via proton symport cerivastatin-M23-glucuronide, no gene assigned.
- ATP [cytosol] + L-cysteine [extracellular space] + H2O [cytosol] -> ADP [cytosol] + L-cysteine [cytosol] + H+ [cytosol] + phosphate [cytosol]. L-cysteine transport via ABC system (EC 3.6.3.21), encoded by 1105274.3.1536_19.peg or 1105274.3.1537_20.peg or 1105274.3.1782_19.peg.
- Deaminated Amiodarone Glucuronide (M14) [extracellular space] + H+ [extracellular space] -> Deaminated Amiodarone Glucuronide (M14) [cytosol] + H+ [cytosol]. Glucuronate transport in via proton symport Deaminated Amiodarone Glucuronide (M14), no gene assigned.
- Deaminated Amiodarone (M5) [cytosol] -> Deaminated Amiodarone (M5) [extracellular space]. beta-glucuronidase reaction product export Deaminated Amiodarone (M5), no gene assigned.
- Diacetyl [cytosol] + H+ [extracellular space] -> Diacetyl [extracellular space] + H+ [cytosol]. diacetyl transport out via proton antiport, no gene assigned.
- meso-2,6-Diaminoheptanedioate [extracellular space] + ATP [cytosol] + H2O [cytosol] -> meso-2,6-Diaminoheptanedioate [cytosol] + ADP [cytosol] + H+ [cytosol] + phosphate [cytosol]. M-diaminopimelic acid ABC transport, no gene assigned.
- Diclofenac Acyl Glucuronide [extracellular space] + H+ [extracellular space] -> Diclofenac Acyl Glucuronide [cytosol] + H+ [cytosol]. Glucuronate transport in via proton symport Diclofenac Acyl Glucuronide, no gene assigned.
- Diclofenac [cytosol] -> Diclofenac [extracellular space]. beta-glucuronidase reaction product export Diclofenac, no gene assigned.
- Di-N-Desethylamiodarone Glucuronide Conjugate (DDEA_Glc) [extracellular space] + H+ [extracellular space] -> Di-N-Desethylamiodarone Glucuronide Conjugate (DDEA_Glc) [cytosol] + H+ [cytosol]. Glucuronate transport in via proton symport Di-N-Desethylamiodarone Glucuronide Conjugate (DDEA_Glc), no gene assigned.
- Di-N-Desethylamiodarone (DDEA) [cytosol] -> Di-N-Desethylamiodarone (DDEA) [extracellular space]. beta-glucuronidase reaction product export Di-N-Desethylamiodarone (DDEA), no gene assigned.
- Desmethylastemozole Glucuronide [extracellular space] + H+ [extracellular space] -> Desmethylastemozole Glucuronide [cytosol] + H+ [cytosol]. Glucuronate transport in via proton symport Desmethylastemozole Glucuronide, no gene assigned.
- Desmethylastemizole [cytosol] -> Desmethylastemizole [extracellular space]. beta-glucuronidase reaction product export Desmethylastemizole, no gene assigned.
- ATP [cytosol] + Gemcitabine [extracellular space] + H2O [cytosol] -> ADP [cytosol] + Gemcitabine [cytosol] + H+ [cytosol] + phosphate [cytosol]. Gemcitabine (2,2-difluorodeoxycytidine) Purine nucleoside ABC transporter, encoded by 1105274.3.1002_25.peg or 1105274.3.1003_24.peg or 1105274.3.1004_23.peg or 1105274.3.1005_22.peg or 1105274.3.1011_23.peg.
- 2,2-Difluorodeoxyuridine [cytosol] -> 2,2-Difluorodeoxyuridine [extracellular space]. 2,2-Difluorodeoxyuridine export, encoded by 1105274.3.1002_25.peg or 1105274.3.1003_24.peg or 1105274.3.1004_23.peg or 1105274.3.1005_22.peg or 1105274.3.1011_23.peg.
- Digoxin 16-Glucuronide [extracellular space] + H+ [extracellular space] -> Digoxin 16-Glucuronide [cytosol] + H+ [cytosol]. Glucuronate transport in via proton symport Digoxin 16-Glucuronide, no gene assigned.
- Digoxin [cytosol] -> Digoxin [extracellular space]. beta-glucuronidase reaction product export Digoxin, no gene assigned.
- Deleobuvir Glucuronide [extracellular space] + H+ [extracellular space] -> Deleobuvir Glucuronide [cytosol] + H+ [cytosol]. Glucuronate transport in via proton symport Deleobuvir Glucuronide, no gene assigned.
- Deleobuvir [cytosol] -> Deleobuvir [extracellular space]. beta-glucuronidase reaction product export Deleobuvir, no gene assigned.
- 5-O-Desmethyl Donepezil [cytosol] -> 5-O-Desmethyl Donepezil [extracellular space]. beta-glucuronidase reaction product export 5-O-Desmethyl Donepezil, no gene assigned.
- 6-O-Desmethyldonepezil [cytosol] -> 6-O-Desmethyldonepezil [extracellular space]. beta-glucuronidase reaction product export 6-O-Desmethyldonepezil, no gene assigned.
- Donepezil Metabolite M11 [extracellular space] + H+ [extracellular space] -> Donepezil Metabolite M11 [cytosol] + H+ [cytosol]. Glucuronate transport in via proton symport Donepezil Metabolite M11, no gene assigned.
- Donepezil Metabolite M12 [extracellular space] + H+ [extracellular space] -> Donepezil Metabolite M12 [cytosol] + H+ [cytosol]. Glucuronate transport in via proton symport Donepezil Metabolite M12, no gene assigned.
- Donepezil Metabolite M13 [extracellular space] + H+ [extracellular space] -> Donepezil Metabolite M13 [cytosol] + H+ [cytosol]. Glucuronate transport in via proton symport Donepezil Metabolite M13, no gene assigned.
- Donepezil Metabolite M14 [extracellular space] + H+ [extracellular space] -> Donepezil Metabolite M14 [cytosol] + H+ [cytosol]. Glucuronate transport in via proton symport Donepezil Metabolite M14, no gene assigned.
- Donepezil Metabolite M9 [cytosol] -> Donepezil Metabolite M9 [extracellular space]. beta-glucuronidase reaction product export Donepezil Metabolite M9, no gene assigned.
- Etravarine Dihydroxylated Glucuronide [extracellular space] + H+ [extracellular space] -> Etravarine Dihydroxylated Glucuronide [cytosol] + H+ [cytosol]. Glucuronate transport in via proton symport Etravarine Dihydroxylated Glucuronide, no gene assigned.
- Etravarine Dihydroxylated (M4, M5, M6) [cytosol] -> Etravarine Dihydroxylated (M4, M5, M6) [extracellular space]. beta-glucuronidase reaction product export Etravarine Dihydroxylated (M4  M5  M6), no gene assigned.
- Dihydroxyvoriconazole Glucuronide [extracellular space] + H+ [extracellular space] -> Dihydroxyvoriconazole Glucuronide [cytosol] + H+ [cytosol]. Glucuronate transport in via proton symport Dihydroxyvoriconazole Glucuronide, no gene assigned.
- Dihydroxyvoriconazole [cytosol] -> Dihydroxyvoriconazole [extracellular space]. beta-glucuronidase reaction product export Dihydroxyvoriconazole, no gene assigned.
- ATP [cytosol] + 2-deoxy-D-ribose [extracellular space] + H2O [cytosol] -> ADP [cytosol] + 2-deoxy-D-ribose [cytosol] + H+ [cytosol] + phosphate [cytosol]. Deoxyribose transport via ABC system, encoded by SAG0083_RS111000 and SAG0083_RS111005 and SAG0083_RS110995 and SAG0083_RS110990.
- Dextrorphan O-Glucuronide [extracellular space] + H+ [extracellular space] -> Dextrorphan O-Glucuronide [cytosol] + H+ [cytosol]. Glucuronate transport in via proton symport Dextrorphan O-Glucuronide, no gene assigned.
- Dextrorphan [cytosol] -> Dextrorphan [extracellular space]. beta-glucuronidase reaction product export Dextrorphan, no gene assigned.
- H+ [extracellular space] + D-lactate [extracellular space] <-> H+ [cytosol] + D-lactate [cytosol]. D-Lactate Transport via Proton Symport, no gene assigned.
- Efavirenz Glucuronide [extracellular space] + H+ [extracellular space] -> Efavirenz Glucuronide [cytosol] + H+ [cytosol]. Glucuronate transport in via proton symport Efavirenz Glucuronide, no gene assigned.
- Efavirenz [cytosol] -> Efavirenz [extracellular space]. beta-glucuronidase reaction product export Efavirenz, no gene assigned.
- Eltrombopag Glucuronide (M2) [extracellular space] + H+ [extracellular space] -> Eltrombopag Glucuronide (M2) [cytosol] + H+ [cytosol]. Glucuronate transport in via proton symport Eltrombopag Glucuronide (M2), no gene assigned.
- Eltrombopag M3 (Glucuronide Conjugate) [extracellular space] + H+ [extracellular space] -> Eltrombopag M3 (Glucuronide Conjugate) [cytosol] + H+ [cytosol]. Glucuronate transport in via proton symport Eltrombopag M3 (Glucuronide Conjugate), no gene assigned.
- Eltrombopag M4 (Glucuronide Conjugate) [extracellular space] + H+ [extracellular space] -> Eltrombopag M4 (Glucuronide Conjugate) [cytosol] + H+ [cytosol]. Glucuronate transport in via proton symport Eltrombopag M4 (Glucuronide Conjugate), no gene assigned.
- Eltrombopag [cytosol] -> Eltrombopag [extracellular space]. beta-glucuronidase reaction product export Eltrombopag, no gene assigned.
- Estradiol c [cytosol] -> Estradiol c [extracellular space]. beta-glucuronidase reaction product export estradiol, no gene assigned.
- Estriol c [cytosol] -> Estriol c [extracellular space]. beta-glucuronidase reaction product export estriol, no gene assigned.
- Estrone cytosol [cytosol] -> Estrone cytosol [extracellular space]. beta-glucuronidase reaction product export estrone, no gene assigned.
- Ethanol [extracellular space] + H+ [extracellular space] <-> Ethanol [cytosol] + H+ [cytosol]. ethanol reversible transport via proton symport, no gene assigned.
- Ezetimibe Glucuronide [extracellular space] + H+ [extracellular space] -> Ezetimibe Glucuronide [cytosol] + H+ [cytosol]. Glucuronate transport in via proton symport Ezetimibe Glucuronide, no gene assigned.
- Ezetimibe [cytosol] -> Ezetimibe [extracellular space]. beta-glucuronidase reaction product export Ezetimibe, no gene assigned.
- ATP [cytosol] + Fe2+ [extracellular space] + H2O [cytosol] -> ADP [cytosol] + Fe2+ [cytosol] + H+ [cytosol] + phosphate [cytosol]. iron (II) transport via ABC system, no gene assigned.
- ATP [cytosol] + Fe3+ [extracellular space] + H2O [cytosol] -> ADP [cytosol] + Fe3+ [cytosol] + H+ [cytosol] + phosphate [cytosol]. iron (III) transport via ABC system (EC 3.6.3.30), no gene assigned.
- ATP [cytosol] + Ferrichrome [extracellular space] + H2O [cytosol] -> ADP [cytosol] + Ferrichrome [cytosol] + H+ [cytosol] + phosphate [cytosol]. Ferrichrome transport via ABC module, encoded by (unknown gene and SAG0083_RS120185 and unknown genes and (SAG0083_RS111385 or SAG0083_RS120175) and unknown genes.
- ATP [cytosol] + 2 Citrate [extracellular space] + Fe3+ [extracellular space] + H2O [cytosol] -> ADP [cytosol] + 2 Citrate [cytosol] + Fe3+ [cytosol] + H+ [cytosol] + phosphate [cytosol]. iron (III) dicitrate transport via ABC system, encoded by SAG0083_RS120170.
- ATP [cytosol] + Folate [cytosol] + H2O [cytosol] -> ADP [cytosol] + Folate [extracellular space] + H+ [cytosol] + phosphate [cytosol]. Folate Transport by ABCa11, encoded by 1105274.3.898_27.peg.
- Formate [extracellular space] <-> Formate [cytosol]. formate transport via diffusion, no gene assigned.
- D-Fructose [extracellular space] + Phosphoenolpyruvate [cytosol] -> D-Fructose 1-phosphate [cytosol] + Pyruvate [cytosol]. D-fructose transport via PEP:Pyr PTS, encoded by SAG0083_RS117020 and unknown gene and SAG0083_RS117020 and SAG0083_RS117020 and SAG0083_RS118340.
- fluvstatin-glucuronide [extracellular space] + H+ [extracellular space] -> fluvstatin-glucuronide [cytosol] + H+ [cytosol]. Glucuronate transport in via proton symport fluvstatin-glucuronide, no gene assigned.
- des-isopropyl-dihydro-fluvastatin-tetranor-glucuronide [extracellular space] + H+ [extracellular space] -> des-isopropyl-dihydro-fluvastatin-tetranor-glucuronide [cytosol] + H+ [cytosol]. Glucuronate transport in via proton symport des-isopropyl-dihydro-fluvastatin-tetranor-glucuronide, no gene assigned.
- des-isopropyl-dihydro-fluvastatin-tetranor [cytosol] -> des-isopropyl-dihydro-fluvastatin-tetranor [extracellular space]. beta-glucuronidase reaction product export des-isopropyl-dihydro-fluvastatin-tetranor, no gene assigned.
- fluvastatin [cytosol] -> fluvastatin [extracellular space]. beta-glucuronidase reaction product export fluvastatin, no gene assigned.
- galactitol [extracellular space] + Phosphoenolpyruvate [cytosol] -> Galactitol 1-phosphate [cytosol] + Pyruvate [cytosol]. Galactitol transport via PEP:Pyr PTS, encoded by SAG0083_RS118740 and SAG0083_RS118340 and unknown genes.
- ATP [cytosol] + D-Galactose [extracellular space] + H2O [cytosol] -> ADP [cytosol] + D-Galactose [cytosol] + H+ [cytosol] + phosphate [cytosol]. D-galactose transport via ABC system (EC 3.6.3.17), no gene assigned.
- D-Glucosamine [extracellular space] + Phosphoenolpyruvate [cytosol] -> D-Glucosamine 6-phosphate [cytosol] + Pyruvate [cytosol]. D-glucosamine transport via PEP:Pyr PTS, encoded by SAG0083_RS118340 and unknown gene.
- ATP [cytosol] + gamma-butyrobetaine [extracellular space] + H2O [cytosol] -> ADP [cytosol] + gamma-butyrobetaine [cytosol] + H+ [cytosol] + phosphate [cytosol]. gbbtn[c] ABC transport, encoded by SAG0083_RS118700 and SAG0083_RS118705 and SAG0083_RS118700.
- glucuronide-conjugate of 3-methoxy-acetaminophen [extracellular space] + H+ [extracellular space] -> glucuronide-conjugate of 3-methoxy-acetaminophen [cytosol] + H+ [cytosol]. Glucuronate transport in via proton symport glucuronide-conjugate of 3-methoxy-acetaminophen, no gene assigned.
- D-glucuronate [extracellular space] + H+ [extracellular space] <-> D-glucuronate [cytosol] + H+ [cytosol]. glucuronate transport in via proton symport, no gene assigned.
- ATP [cytosol] + D-glucose [extracellular space] + H2O [cytosol] -> ADP [cytosol] + D-glucose [cytosol] + H+ [cytosol] + phosphate [cytosol]. D-glucose transport via ABC system (EC 3.6.3.17), encoded by SAG0083_RS119075.
- D-glucose [extracellular space] + Phosphoenolpyruvate [cytosol] -> D-Glucose 6-phosphate [cytosol] + Pyruvate [cytosol]. D-glucose transport via PEP:Pyr PTS, encoded by unknown genes and SAG0083_RS118340) or (SAG0083_RS119235 and SAG0083_RS119235).
- ATP [cytosol] + L-glutamine [extracellular space] + H2O [cytosol] -> ADP [cytosol] + L-glutamine [cytosol] + H+ [cytosol] + phosphate [cytosol]. L-glutamine transport via ABC system (EC 3.6.3.21), encoded by 1105274.3.1895_24.peg.
- Galantamine Glucuronide [extracellular space] + H+ [extracellular space] -> Galantamine Glucuronide [cytosol] + H+ [cytosol]. Glucuronate transport in via proton symport Galantamine Glucuronide, no gene assigned.
- Galantamine [cytosol] -> Galantamine [extracellular space]. beta-glucuronidase reaction product export Galantamine, no gene assigned.
- L-glutamate [extracellular space] + H+ [extracellular space] <-> L-glutamate [cytosol] + H+ [cytosol]. L-glutamate transport via proton symport, reversible, no gene assigned.
- ATP [cytosol] + Glycyl-L-asparagine [extracellular space] + H2O [cytosol] -> ADP [cytosol] + Glycyl-L-asparagine [cytosol] + H+ [cytosol] + phosphate [cytosol]. Glycyl-L-asparagine transport via ABC system, encoded by SAG0083_RS110825 or (SAG0083_RS110835 or SAG0083_RS111920) or (SAG0083_RS111915 or SAG0083_RS110830) or (SAG0083_RS110845 or SAG0083_RS120325).
- ATP [cytosol] + Glycyl-L-aspartate [extracellular space] + H2O [cytosol] -> ADP [cytosol] + Glycyl-L-aspartate [cytosol] + H+ [cytosol] + phosphate [cytosol]. Glycyl-L-aspartate transport via ABC system, encoded by SAG0083_RS110825 or (SAG0083_RS111920 or SAG0083_RS110835) or (SAG0083_RS111915 or SAG0083_RS110830) or (SAG0083_RS110845 or SAG0083_RS120325).
- ATP [cytosol] + glycine betaine [extracellular space] + H2O [cytosol] -> ADP [cytosol] + glycine betaine [cytosol] + H+ [cytosol] + phosphate [cytosol]. Glycine betaine transport via ABC system, encoded by (SAG0083_RS118700 and SAG0083_RS118700 and SAG0083_RS118705) or SAG0083_RS116315 or SAG0083_RS0110680 or SAG0083_RS118705.
- Glycerol 3-phosphate [extracellular space] + H+ [extracellular space] <-> Glycerol 3-phosphate [cytosol] + H+ [cytosol]. glycerol-3-phosphate transport in via proton symport, encoded by SAG0083_RS111590 or WP_000914221.1.
- ATP [cytosol] + Gly-Cys [extracellular space] + H2O [cytosol] -> ADP [cytosol] + Gly-Cys [cytosol] + H+ [cytosol] + phosphate [cytosol]. Gly-Cys ABC transporter, encoded by SAG0083_RS110825 or (SAG0083_RS110835 or SAG0083_RS111920) or (SAG0083_RS110830 or SAG0083_RS111915) or (SAG0083_RS110845 or SAG0083_RS120325).
- Glycerol [cytosol] <-> Glycerol [extracellular space]. Glycerol Transport via Channel, encoded by QOR44_RS01580 or SAG0083_RS113530 or SAG0083_RS112305.
- ATP [cytosol] + Glycyl-L-glutamine [extracellular space] + H2O [cytosol] -> ADP [cytosol] + Glycyl-L-glutamine [cytosol] + H+ [cytosol] + phosphate [cytosol]. Glycyl-L-glutamine transport via ABC system, encoded by SAG0083_RS110825 or (SAG0083_RS110835 or SAG0083_RS111920) or (SAG0083_RS110830 or SAG0083_RS111915) or (SAG0083_RS110845 or SAG0083_RS120325).
- ATP [cytosol] + Glycyl-L-glutamate [extracellular space] + H2O [cytosol] -> ADP [cytosol] + Glycyl-L-glutamate [cytosol] + H+ [cytosol] + phosphate [cytosol]. Glycyl-L-glutamate transport via ABC system, encoded by SAG0083_RS110825 or (SAG0083_RS111920 or SAG0083_RS110835) or (SAG0083_RS111915 or SAG0083_RS110830) or (SAG0083_RS110845 or SAG0083_RS120325).
- Glycylleucine [extracellular space] + H+ [extracellular space] -> Glycylleucine [cytosol] + H+ [cytosol]. Transport of Glycylleucine by the Apical Pept1 Amino Acid Transporters, encoded by SAG0083_RS110825 or (SAG0083_RS111920 or SAG0083_RS110835) or (SAG0083_RS111915 or SAG0083_RS110830) or (SAG0083_RS110845 or SAG0083_RS120325).
- ATP [cytosol] + Glycyl-L-methionine [extracellular space] + H2O [cytosol] -> ADP [cytosol] + Glycyl-L-methionine [cytosol] + H+ [cytosol] + phosphate [cytosol]. Glycyl-L-methionine transport via ABC system, encoded by SAG0083_RS110825 or (SAG0083_RS110835 or SAG0083_RS111920) or (SAG0083_RS110830 or SAG0083_RS111915) or (SAG0083_RS120325 or SAG0083_RS110845).
- ATP [cytosol] + Glycylphenylalanine [extracellular space] + H2O [cytosol] -> ADP [cytosol] + Glycylphenylalanine [cytosol] + H+ [cytosol] + phosphate [cytosol]. Glycyl-L-phenylalanine transport via ABC system, encoded by SAG0083_RS110825 or (SAG0083_RS110835 or SAG0083_RS111920) or (SAG0083_RS110830 or SAG0083_RS111915) or (SAG0083_RS110845 or SAG0083_RS120325).
- ATP [cytosol] + Glycylproline [extracellular space] + H2O [cytosol] -> ADP [cytosol] + Glycylproline [cytosol] + H+ [cytosol] + phosphate [cytosol]. Glycyl-L-proline transport via ABC system, encoded by SAG0083_RS110825 or (SAG0083_RS110835 or SAG0083_RS111920) or (SAG0083_RS111915 or SAG0083_RS110830) or (SAG0083_RS110845 or SAG0083_RS120325).
- ATP [cytosol] + Glycyl-L-tyrosine [extracellular space] + H2O [cytosol] -> ADP [cytosol] + Glycyl-L-tyrosine [cytosol] + H+ [cytosol] + phosphate [cytosol]. Glycyl-L-tyrosine transport via ABC system, encoded by SAG0083_RS110825 or (SAG0083_RS110835 or SAG0083_RS111920) or (SAG0083_RS110830 or SAG0083_RS111915) or (SAG0083_RS120325 or SAG0083_RS110845).
- Gemfibrozil 1-O-Beta-Glucuronide [extracellular space] + H+ [extracellular space] -> Gemfibrozil 1-O-Beta-Glucuronide [cytosol] + H+ [cytosol]. Glucuronate transport in via proton symport Gemfibrozil 1-O-Beta-Glucuronide, no gene assigned.
- M3 Glucuronide [extracellular space] + H+ [extracellular space] -> M3 Glucuronide [cytosol] + H+ [cytosol]. Glucuronate transport in via proton symport M3 Glucuronide, no gene assigned.
- Gemfibrozil M3 (Benzoic Acid Metabolite) [cytosol] -> Gemfibrozil M3 (Benzoic Acid Metabolite) [extracellular space]. beta-glucuronidase reaction product export Gemfibrozil M3 (Benzoic Acid Metabolite), no gene assigned.
- M2 Glucuronide [extracellular space] + H+ [extracellular space] -> M2 Glucuronide [cytosol] + H+ [cytosol]. Glucuronate transport in via proton symport M2 Glucuronide, no gene assigned.
- Gemfibrozil M2 (Benzyl Alcohol Metabolite) [cytosol] -> Gemfibrozil M2 (Benzyl Alcohol Metabolite) [extracellular space]. beta-glucuronidase reaction product export Gemfibrozil M2 (Benzyl Alcohol Metabolite), no gene assigned.
- M1 Glucuronide [extracellular space] + H+ [extracellular space] -> M1 Glucuronide [cytosol] + H+ [cytosol]. Glucuronate transport in via proton symport M1 Glucuronide, no gene assigned.
- Gemfibrozil M1 (4-Ring Hydroxylated Metabolite) [cytosol] -> Gemfibrozil M1 (4-Ring Hydroxylated Metabolite) [extracellular space]. beta-glucuronidase reaction product export Gemfibrozil M1 (4-Ring Hydroxylated Metabolite), no gene assigned.
- Gemfibrozil [cytosol] -> Gemfibrozil [extracellular space]. beta-glucuronidase reaction product export Gemfibrozil, no gene assigned.
- glucuronide-thiomethyl-acetaminophen conjugate [extracellular space] + H+ [extracellular space] -> glucuronide-thiomethyl-acetaminophen conjugate [cytosol] + H+ [cytosol]. Glucuronate transport in via proton symport glucuronide-thiomethyl-acetaminophen conjugate, no gene assigned.
- H2O [extracellular space] <-> H2O [cytosol]. H2O Transport via Diffusion, no gene assigned.
- ATP [cytosol] + H2O [cytosol] + Protoheme [extracellular space] -> ADP [cytosol] + H+ [cytosol] + Protoheme [cytosol] + phosphate [cytosol]. Heme transport via ABC system (EC 3.6.3.41), no gene assigned.
- ATP [cytosol] + H2O [cytosol] + Hg2+ [cytosol] -> ADP [cytosol] + H+ [cytosol] + Hg2+ [extracellular space] + phosphate [cytosol]. Mercury (Hg+2) ABC transporter, encoded by SAG0083_RS117390 or SAG0083_RS117425 or SAG0083_RS117400.
- L-histidine [cytosol] <-> L-histidine [extracellular space]. Transport of L-Histidine by Y+ Transporter, encoded by 1105274.3.1882_16.peg.
- 4-Amino-5-hydroxymethyl-2-methylpyrimidine [extracellular space] + ATP [cytosol] + H2O [cytosol] -> 4-Amino-5-hydroxymethyl-2-methylpyrimidine [cytosol] + ADP [cytosol] + H+ [cytosol] + phosphate [cytosol]. Hydroxymethylpyrimidine transport via ABC, encoded by 1105274.3.506_26.peg.
- H+ [extracellular space] + Hesperetin 3,7-Diglucuronide [extracellular space] -> H+ [cytosol] + Hesperetin 3,7-Diglucuronide [cytosol]. Glucuronate transport in via proton symport Hesperetin 3 7-Diglucuronide, no gene assigned.
- H+ [extracellular space] + Hesperetin 3-O-Glucuronide 7-Sulfate [extracellular space] -> H+ [cytosol] + Hesperetin 3-O-Glucuronide 7-Sulfate [cytosol]. Glucuronate transport in via proton symport Hesperetin 3-O-Glucuronide 7-Sulfate, no gene assigned.
- Hesperetin 3-O-Sulfate [cytosol] -> Hesperetin 3-O-Sulfate [extracellular space]. beta-glucuronidase reaction product export Hesperetin 3-O-Sulfate, no gene assigned.
- H+ [extracellular space] + Hesperetin 7-O-Glucuronide 3-Sulfate [extracellular space] -> H+ [cytosol] + Hesperetin 7-O-Glucuronide 3-Sulfate [cytosol]. Glucuronate transport in via proton symport Hesperetin 7-O-Glucuronide 3-Sulfate, no gene assigned.
- Hesperetin 7-O-Sulfate [cytosol] -> Hesperetin 7-O-Sulfate [extracellular space]. beta-glucuronidase reaction product export Hesperetin 7-O-Sulfate, no gene assigned.
- Hesperetin [cytosol] -> Hesperetin [extracellular space]. beta-glucuronidase reaction product export Hesperetin, no gene assigned.
- H+ [extracellular space] + ibuprofen acyl glucuronide [extracellular space] -> H+ [cytosol] + ibuprofen acyl glucuronide [cytosol]. Glucuronate transport in via proton symport ibuprofen acyl glucuronide, no gene assigned.
- ibuprofen-S [cytosol] -> ibuprofen-S [extracellular space]. beta-glucuronidase reaction product export ibuprofen-S, no gene assigned.
- ATP [cytosol] + H2O [cytosol] + L-isoleucine [extracellular space] -> ADP [cytosol] + H+ [cytosol] + L-isoleucine [cytosol] + phosphate [cytosol]. L-isoleucine transport via ABC system, encoded by 1105274.3.1839_22.peg or 1105274.3.1840_23.peg or 1105274.3.1841_26.peg or 1105274.3.1842_25.peg or 1105274.3.1843_24.peg.
- L-isoleucine [extracellular space] <-> L-isoleucine [cytosol]. Transport of L-Isoleucine  via Diffusion, encoded by 1105274.3.463_29.peg.
- H+ [extracellular space] + L-isoleucine [extracellular space] -> H+ [cytosol] + L-isoleucine [cytosol]. L isoleucine transport in via proton symport, encoded by SAG0083_RS113130 or SAG0083_RS112235.
- L-isoleucine [extracellular space] + Sodium [extracellular space] -> L-isoleucine [cytosol] + Sodium [cytosol]. Transport of L-Isoleucine  via Sodium Symport, encoded by 1105274.3.1788_27.peg.
- H+ [extracellular space] + Indomethacin Glucuronide [extracellular space] -> H+ [cytosol] + Indomethacin Glucuronide [cytosol]. Glucuronate transport in via proton symport Indomethacin Glucuronide, no gene assigned.
- Indomethacin [cytosol] -> Indomethacin [extracellular space]. beta-glucuronidase reaction product export Indomethacin, no gene assigned.
- H+ [extracellular space] + Indanyl Glucuronide M1 [extracellular space] -> H+ [cytosol] + Indanyl Glucuronide M1 [cytosol]. Glucuronate transport in via proton symport Indanyl Glucuronide M1, no gene assigned.
- Indinavir [cytosol] -> Indinavir [extracellular space]. beta-glucuronidase reaction product export Indinavir, no gene assigned.
- H+ [extracellular space] + Isosorbide 5-Mononitrate 2-Beta-D-Glucuronide [extracellular space] -> H+ [cytosol] + Isosorbide 5-Mononitrate 2-Beta-D-Glucuronide [cytosol]. Glucuronate transport in via proton symport Isosorbide 5-Mononitrate 2-Beta-D-Glucuronide, no gene assigned.
- Isosorbide 5-Mononitrate [cytosol] -> Isosorbide 5-Mononitrate [extracellular space]. beta-glucuronidase reaction product export Isosorbide 5-Mononitrate, no gene assigned.
- H+ [extracellular space] + Ketoprofen Glucuronide [extracellular space] -> H+ [cytosol] + Ketoprofen Glucuronide [cytosol]. Glucuronate transport in via proton symport Ketoprofen Glucuronide, no gene assigned.
- Ketoprofen (2-(3-Benzoylphenyl)Propionic Acid) [cytosol] -> Ketoprofen (2-(3-Benzoylphenyl)Propionic Acid) [extracellular space]. beta-glucuronidase reaction product export Ketoprofen (2-(3-Benzoylphenyl)Propionic Acid), no gene assigned.
- ATP [cytosol] + H2O [cytosol] + L-leucine [extracellular space] -> ADP [cytosol] + H+ [cytosol] + L-leucine [cytosol] + phosphate [cytosol]. L-leucine transport via ABC system, encoded by 1105274.3.1839_22.peg or 1105274.3.1840_23.peg or 1105274.3.1841_26.peg or 1105274.3.1842_25.peg or 1105274.3.1843_24.peg.
- H+ [extracellular space] + L-leucine [extracellular space] <-> H+ [cytosol] + L-leucine [cytosol]. L-leucine reversible transport via proton symport, encoded by SAG0083_RS113130 or SAG0083_RS112235.
- L-leucine [extracellular space] + Sodium [extracellular space] -> L-leucine [cytosol] + Sodium [cytosol]. Transport of L-Leucine via Sodium Symport, encoded by 1105274.3.1788_27.peg.
- Losartan-E3174/ losartan-M6 [cytosol] -> Losartan-E3174/ losartan-M6 [extracellular space]. beta-glucuronidase reaction product export Losartan-E3174/ losartan-M6, no gene assigned.
- H+ [extracellular space] + Losartan-N1-glucuronide [extracellular space] -> H+ [cytosol] + Losartan-N1-glucuronide [cytosol]. Glucuronate transport in via proton symport Losartan-N1-glucuronide, no gene assigned.
- H+ [extracellular space] + Losartan-M4 (glucuronide derivative) [extracellular space] -> H+ [cytosol] + Losartan-M4 (glucuronide derivative) [cytosol]. Glucuronate transport in via proton symport Losartan-M4 (glucuronide derivative), no gene assigned.
- H+ [extracellular space] + Losartan-N2-glucuronide / Losartan-M7 [extracellular space] -> H+ [cytosol] + Losartan-N2-glucuronide / Losartan-M7 [cytosol]. Glucuronate transport in via proton symport Losartan-N2-glucuronide / Losartan-M7, no gene assigned.
- Losartan [cytosol] -> Losartan [extracellular space]. beta-glucuronidase reaction product export Losartan, no gene assigned.
- H+ [extracellular space] + L-lysine [extracellular space] <-> H+ [cytosol] + L-lysine [cytosol]. L-lysine reversible transport via proton symport, encoded by 1105274.3.2053_25.peg.
- H+ [extracellular space] + L-lactate [extracellular space] <-> H+ [cytosol] + L-lactate [cytosol]. L-Lactate Reversible Transport via Proton Symport, no gene assigned.
- ATP [cytosol] + H2O [cytosol] + Maltohexaose [extracellular space] -> ADP [cytosol] + H+ [cytosol] + Maltohexaose [cytosol] + phosphate [cytosol]. maltohexaose transport via ABC system, encoded by SAG0083_RS111615 or SAG0083_RS111620 or SAG0083_RS111610.
- ATP [cytosol] + H2O [cytosol] + maltotriose [extracellular space] -> ADP [cytosol] + H+ [cytosol] + maltotriose [cytosol] + phosphate [cytosol]. Maltotriose transport via ABC system (EC 3.6.3), encoded by SAG0083_RS111610 and SAG0083_RS111620 and unknown gene and SAG0083_RS111615.
- ATP [cytosol] + H2O [cytosol] + Maltose [extracellular space] -> ADP [cytosol] + H+ [cytosol] + Maltose [cytosol] + phosphate [cytosol]. maltose transport via ABC system (EC 3.6.3.19), encoded by SAG0083_RS119075 or (SAG0083_RS111615 and SAG0083_RS111610 and SAG0083_RS111620).
- Maltose [extracellular space] + Phosphoenolpyruvate [cytosol] -> Maltose 6-phosphate [cytosol] + Pyruvate [cytosol]. maltose transport via PEP:Pyr PTS, encoded by unknown gene and SAG0083_RS118340 and SAG0083_RS119235 and SAG0083_RS119235.
- D-Mannose [extracellular space] + Phosphoenolpyruvate [cytosol] -> D-Mannose 6-phosphate [cytosol] + Pyruvate [cytosol]. D-mannose transport via PEP:Pyr PTS, encoded by (SAG0083_RS114695 or SAG0083_RS119185) or (SAG0083_RS114705 and unknown gene and SAG0083_RS114705 and SAG0083_RS114700 and SAG0083_RS118340).
- H+ [extracellular space] + Midazolam-Glucuronide [extracellular space] -> H+ [cytosol] + Midazolam-Glucuronide [cytosol]. Glucuronate transport in via proton symport Midazolam-glucuronide, no gene assigned.
- H+ [extracellular space] + Midazolam Glucuronide [extracellular space] -> H+ [cytosol] + Midazolam Glucuronide [cytosol]. Glucuronate transport in via proton symport Midazolam Glucuronide, no gene assigned.
- Midazolam [cytosol] -> Midazolam [extracellular space]. beta-glucuronidase reaction product export Midazolam, no gene assigned.
- ATP [cytosol] + H2O [cytosol] + L-methionyl-L-alanine [extracellular space] -> ADP [cytosol] + H+ [cytosol] + L-methionyl-L-alanine [cytosol] + phosphate [cytosol]. L-methionyl-L-alanine transport via ABC system, encoded by SAG0083_RS110825 or (SAG0083_RS111920 or SAG0083_RS110835) or (SAG0083_RS111915 or SAG0083_RS110830) or (SAG0083_RS110845 or SAG0083_RS120325).
- ATP [cytosol] + H2O [cytosol] + D-Methionine [extracellular space] -> ADP [cytosol] + H+ [cytosol] + D-Methionine [cytosol] + phosphate [cytosol]. D-methionine transport via ABC system, encoded by (SAG0083_RS112245 or SAG0083_RS118110) and unknown gene and (SAG0083_RS112260 or SAG0083_RS118115 or SAG0083_RS120365).
- ATP [cytosol] + H2O [cytosol] + L-Methionine Sulfoxide [extracellular space] -> ADP [cytosol] + H+ [cytosol] + L-Methionine Sulfoxide [cytosol] + phosphate [cytosol]. L-methionine S-oxide transport via ABC system, encoded by (SAG0083_RS112245 or SAG0083_RS118110) and unknown gene and (SAG0083_RS120365 or SAG0083_RS112260 or SAG0083_RS118115).
- ATP [cytosol] + H2O [cytosol] + L-methionine-R-sulfoxide [extracellular space] -> ADP [cytosol] + H+ [cytosol] + L-methionine-R-sulfoxide [cytosol] + phosphate [cytosol]. L-methionine R-oxide transport via ABC system, encoded by unknown gene and (SAG0083_RS118115 or SAG0083_RS112260 or SAG0083_RS120365) and (SAG0083_RS112245 or SAG0083_RS118110).
- ATP [cytosol] + H2O [cytosol] + L-methionine [extracellular space] -> ADP [cytosol] + H+ [cytosol] + L-methionine [cytosol] + phosphate [cytosol]. L-methionine transport via ABC system, encoded by 1105274.3.1508_23.peg or 1105274.3.1526_23.peg or 1105274.3.1790_26.peg or 1105274.3.1792_28.peg or 1105274.3.988_23.peg.
- H+ [extracellular space] + Misonidazole Glucuronide [extracellular space] -> H+ [cytosol] + Misonidazole Glucuronide [cytosol]. Glucuronate transport in via proton symport Misonidazole Glucuronide, no gene assigned.
- Misonidazole [cytosol] -> Misonidazole [extracellular space]. beta-glucuronidase reaction product export Misonidazole, no gene assigned.
- Menaquinone 7 [extracellular space] -> Menaquinone 7 [cytosol]. Menaquinone secretion (menaquinone 7), no gene assigned.
- D-Mannitol [extracellular space] + Phosphoenolpyruvate [cytosol] -> D-Mannitol 1-phosphate [cytosol] + Pyruvate [cytosol]. mannitol transport via PEP:Pyr PTS, encoded by SAG0083_RS118340 and unknown genes.
- ATP [cytosol] + H2O [cytosol] + Mn2+ [extracellular space] -> ADP [cytosol] + H+ [cytosol] + Mn2+ [cytosol] + phosphate [cytosol]. manganese transport via ABC system (EC 3.6.3.35), encoded by SAG0083_RS113035 and unknown gene and SAG0083_RS113040 and SAG0083_RS113030.
- H+ [extracellular space] + Mn2+ [extracellular space] -> H+ [cytosol] + Mn2+ [cytosol]. manganese transport in via proton symport, encoded by SAG0083_RS117965 or SAG0083_RS118490.
- H+ [extracellular space] + Morphine 3-Glucuronide [extracellular space] -> H+ [cytosol] + Morphine 3-Glucuronide [cytosol]. Glucuronate transport in via proton symport Morphine 3-Glucuronide, no gene assigned.
- H+ [extracellular space] + Morphine 6-Glucuronide [extracellular space] -> H+ [cytosol] + Morphine 6-Glucuronide [cytosol]. Glucuronate transport in via proton symport Morphine 6-Glucuronide, no gene assigned.
- Morphine [cytosol] -> Morphine [extracellular space]. beta-glucuronidase reaction product export Morphine, no gene assigned.
- H+ [extracellular space] + Metronidazole Beta-D-Glucuronide [extracellular space] -> H+ [cytosol] + Metronidazole Beta-D-Glucuronide [cytosol]. Glucuronate transport in via proton symport Metronidazole Beta-D-Glucuronide, no gene assigned.

Subsystem: Transport, extracellular